Pyrimidine metabolism in an organism or community that the file does not name
Subsystem of GCF_964251825.1 (pascalaldo/bigg_models_data), a genome-scale metabolic model of an organism or community that the file does not name. It holds 19 reactions and 7 genes.
The model file names no subsystems; reactions are grouped by the subsystem or pathway that their identifiers have in BiGG, VMH, KEGG or MetaCyc, so a group may be only a fragment of its pathway.

1. DATP:uridine 5'-phosphotransferase, EC 2.7.1.48
   DATP + Uridine → DADP + H+ + UMP  (cytosol)
   Genes: CLOINNGCF_964251825_05425
   KEGG R01549; MetaNetX MNXR97177

2. DCMP deaminase, EC 3.5.4.12
   DCMP + H2O + H+ → DUMP + Ammonium  (cytosol)
   Genes: CLOINNGCF_964251825_01620 or CLOINNGCF_964251825_09225
   Rhea 22924, 22925; KEGG R01663; MetaNetX MNXR97185

3. DGTP:uridine 5'-phosphotransferase, EC 2.7.1.48
   DGTP + Uridine → DGDP + H+ + UMP  (cytosol)
   Genes: CLOINNGCF_964251825_05425
   KEGG R01880; MetaNetX MNXR97351

4. DTTP:uridine 5'-phosphotransferase, EC 2.7.1.48
   DTTP + Uridine → DTDP + H+ + UMP  (cytosol)
   Genes: CLOINNGCF_964251825_05425
   KEGG R02097; MetaNetX MNXR97811

5. Pyrimidine-nucleoside phosphorylase (cytosine), EC 2.4.2.2
   Cytosine + Alpha-D-Ribose 1-phosphate ⇌ Cytidine + Phosphate  (cytosol)
   Genes: CLOINNGCF_964251825_00620
   KEGG R02296; MetaNetX MNXR103376

6. DATP:cytidine 5'-phosphotransferase, EC 2.7.1.48
   Cytidine + DATP → CMP + DADP + H+  (cytosol)
   Genes: CLOINNGCF_964251825_05425
   KEGG R01548; MetaNetX MNXR97172

7. DCTP:cytidine 5'-phosphotransferase, EC 2.7.1.48
   Cytidine + DCTP → CMP + DCDP + H+  (cytosol)
   Genes: CLOINNGCF_964251825_05425
   KEGG R02371; MetaNetX MNXR97200

8. DGTP:cytidine 5'-phosphotransferase, EC 2.7.1.48
   Cytidine + DGTP → CMP + DGDP + H+  (cytosol)
   Genes: CLOINNGCF_964251825_05425
   KEGG R02091; MetaNetX MNXR97326

9. DTTP:cytidine 5'-phosphotransferase, EC 2.7.1.48
   Cytidine + DTTP → CMP + DTDP + H+  (cytosol)
   Genes: CLOINNGCF_964251825_05425
   KEGG R02096; MetaNetX MNXR97808

10. DUTP:cytidine 5'-phosphotransferase, EC 2.7.1.48
   Cytidine + DUTP ⇌ CMP + DUDP + H+  (cytosol)
   Genes: CLOINNGCF_964251825_05425
   KEGG R02372; MetaNetX MNXR97821

11. ITP:cytidine 5'-phosphotransferase, EC 2.7.1.48
   Cytidine + ITP → CMP + H+ + IDP  (cytosol)
   Genes: CLOINNGCF_964251825_05425 or CLOINNGCF_964251825_11940
   KEGG R00962; MetaNetX MNXR100885

12. Pyruvate kinase(5), EC 2.7.1.40
   H+ + IDP + Phosphoenolpyruvate → ITP + Pyruvate  (cytosol)
   Genes: CLOINNGCF_964251825_10465
   KEGG R00724; MetaNetX MNXR103374

13. Uridine kinase (ITP:Uridine), EC 2.7.1.48
   ITP + Uridine → H+ + IDP + UMP  (cytosol)
   Genes: CLOINNGCF_964251825_05425 or CLOINNGCF_964251825_11940
   KEGG R00970; MetaNetX MNXR105164

14. UTP:cytidine 5'-phosphotransferase, EC 2.7.1.48
   Cytidine + UTP → CMP + H+ + UDP  (cytosol)
   Genes: CLOINNGCF_964251825_05425
   KEGG R00516; MetaNetX MNXR105173

15. RNTR3_2
   CTP + Reduced FMN → DCTP + FMN C17H19N4O9P + H2O  (cytosol)
   Genes: CLOINNGCF_964251825_02320

16. DCTP:uridine 5'-phosphotransferase, EC 2.7.1.48
   DCTP + Uridine → DCDP + H+ + UMP  (cytosol)
   Genes: CLOINNGCF_964251825_05425
   KEGG R02327; MetaNetX MNXR97206

17. RNTR4_2
   Reduced FMN + UTP → DUTP + FMN C17H19N4O9P + H2O  (cytosol)
   Genes: CLOINNGCF_964251825_02320

18. DUTP:uridine 5'-phosphotransferase, EC 2.7.1.48
   DUTP + Uridine → DUDP + H+ + UMP  (cytosol)
   Genes: CLOINNGCF_964251825_05425
   KEGG R02332; MetaNetX MNXR97823

19. UTP:uridine 5'-phosphotransferase, EC 2.7.1.48
   Uridine + UTP → H+ + UDP + UMP  (cytosol)
   Genes: CLOINNGCF_964251825_05425
   KEGG R00967; MetaNetX MNXR105177

Genes: CLOINNGCF_964251825_05425, CLOINNGCF_964251825_01620, CLOINNGCF_964251825_09225, CLOINNGCF_964251825_11940, CLOINNGCF_964251825_10465, CLOINNGCF_964251825_00620, CLOINNGCF_964251825_02320